One subsystem of Path2Models BMID000000142542, a genome-scale metabolic model of Marinobacter hydrocarbonoclasticus ATCC 49840: 1 reaction and 1 gene.
The model assigns no subsystems; reactions are grouped by the KEGG pathway of their KEGG reaction, so a group may be only a fragment of its pathway. Arrows are two-way because the pipeline did not curate directions.

1. delta2-isopentenyl-diphosphate:tRNA isopentenyltransferase, EC 2.5.1.75, 2.5.1.8
   Dimethylallyl diphosphate + polynucleotide <-> diphosphate(3-) + tRNA containing 6-isopentenyladenosine  (intracellular)
   Genes: miaA [MARHY2658]

Subsystem: Zeatin biosynthesis